Polycyclic aromatic hydrocarbon degradation in Clostridium kluyveri (strain ATCC 8527 / DSM 555 / NCIMB 10680)
Subsystem of Path2Models BMID000000142017, a genome-scale metabolic model of Clostridium kluyveri (strain ATCC 8527 / DSM 555 / NCIMB 10680). It holds 3 reactions and 1 gene.
The model assigns no subsystems; reactions are grouped by the KEGG pathway of their KEGG reaction, so a group may be only a fragment of its pathway. Arrows are two-way because the pipeline did not curate directions.

1. R05657 (MNXR59905_i), EC 2.1.1.-
   1-phenanthrol + CH3-R ⇌ L-argininium(1+) + 1-methoxyphenanthrene  (intracellular)
   Genes: CKL_2672
   KEGG R05657

2. R09180 (MNXR61052_i), EC 2.1.1.-
   CH3-R + 1-Hydroxy-6-methoxypyrene ⇌ 1,6-Dimethoxypyrene + L-argininium(1+)  (intracellular)
   Genes: CKL_2672
   KEGG R09180

3. R09177 (MNXR18659_i), EC 2.1.1.-
   H(+) + S-adenosyl-L-homocysteine + 1-Methoxypyrene ⇌ S-adenosyl-L-methionine + 1-Hydroxypyrene  (intracellular)
   Genes: CKL_2672
   KEGG R09177